One subsystem of Path2Models BMID000000140705, a genome-scale metabolic model of Meiothermus ruber (strain ATCC 35948 / DSM 1279 / VKM B-1258 / 21): 26 reactions and 51 genes.
The model assigns no subsystems; reactions are grouped by the KEGG pathway of their KEGG reaction, so a group may be only a fragment of its pathway. Arrows are two-way because the pipeline did not curate directions.

1. 10-Formyltetrahydrofolate:L-methionyl-tRNA N-formyltransferase, EC 2.1.2.9
   (6S)-5,6,7,8-tetrahydrofolate + N-formylmethionyl-tRNA(fMet) <-> 10-formyltetrahydrofolate(2-) + Met-tRNA(Met)  (intracellular)
   Genes: Mrub_2183

2. L-Methionine:tRNAMet ligase (AMP-forming), EC 6.1.1.10
   H(+) + diphosphate(3-) + AMP + Met-tRNA(Met) <-> ATP + L-methionine zwitterion + tRNA(Met)  (intracellular)
   Genes: Mrub_1350 or MetaCyc_GI6U_1381_MONOMER

3. L-Cysteine:tRNA(Cys) ligase (AMP-forming), EC 6.1.1.16
   H(+) + ATP + L-cysteine zwitterion + tRNA(Cys) <-> diphosphate(3-) + AMP + L-cysteinyl-tRNA(Cys)  (intracellular)
   Genes: Mrub_1805 or MetaCyc_GI6U_1848_MONOMER

4. L-glutamate:tRNA(Glu) ligase (AMP-forming), EC 6.1.1.17, 6.1.1.24
   ATP + L-glutamate + tRNA(Glu) <-> diphosphate(3-) + AMP + L-glutamyl-tRNA(Glu)  (intracellular)
   Genes: Mrub_2579 or MetaCyc_GI6U_2625_MONOMER

5. Glu-tRNA(Gln):L-glutamine amido-ligase(ADP-forming), EC 6.3.5.7
   H2O + ATP + L-glutamine zwitterion + L-glutamyl-tRNA(Glu) <-> 2 H(+) + ADP + L-glutamate + Gln-tRNA(Gln) + phosphate  (intracellular)
   Genes: Mrub_0076 or Mrub_1500 or Mrub_1707 or MetaCyc_GI6U_76_MONOMER or MetaCyc_GI6U_1748_MONOMER

6. L-Glutamine:tRNA(Gln) ligase (AMP-forming), EC 6.1.1.18
   H(+) + diphosphate(3-) + AMP + Gln-tRNA(Gln) <-> ATP + L-glutamine zwitterion + tRNA(Gln)  (intracellular)
   Genes: Mrub_1755 or MetaCyc_GI6U_1797_MONOMER

7. Asp-tRNA(Asn):L-glutamine amido-ligase (ADP-forming), EC 6.3.5.6
   H2O + ATP + L-glutamine zwitterion + L-aspartyl-tRNA(Asn) <-> 2 H(+) + ADP + L-glutamate + Asn-tRNA(Asn) + phosphate  (intracellular)
   Genes: Mrub_0076 or Mrub_1500 or Mrub_1707 or MetaCyc_GI6U_76_MONOMER or MetaCyc_GI6U_1748_MONOMER

8. L-Asparagine:tRNA(Asn) ligase (AMP-forming), EC 6.1.1.22
   H(+) + diphosphate(3-) + AMP + Asn-tRNA(Asn) <-> L-asparagine zwitterion + ATP + tRNA(Asn)  (intracellular)
   Genes: Mrub_2127 or MetaCyc_GI6U_2171_MONOMER

9. L-Aspartate:tRNAAsp ligase (AMP-forming), EC 6.1.1.-, 6.1.1.23
   ATP + L-aspartate(1-) + tRNA(Asn) <-> diphosphate(3-) + AMP + L-aspartyl-tRNA(Asn)  (intracellular)
   Genes: Mrub_2287 or MetaCyc_GI6U_2331_MONOMER

10. L-Aspartate:tRNA(Asp) ligase (AMP-forming), EC 6.1.1.12, 6.1.1.23
   ATP + L-aspartate(1-) + tRNA(Asp) <-> diphosphate(3-) + AMP + L-aspartyl-tRNA(Asn)  (intracellular)
   Genes: Mrub_1559 or Mrub_2287 or MetaCyc_GI6U_1597_MONOMER or MetaCyc_GI6U_2331_MONOMER

11. L-Isoleucine:tRNA(Ile) ligase (AMP-forming), EC 6.1.1.5
   H(+) + diphosphate(3-) + AMP + L-isoleucyl-tRNA(Ile) <-> L-isoleucine zwitterion + ATP + tRNA(Ile)  (intracellular)
   Genes: Mrub_1360 or MetaCyc_GI6U_1391_MONOMER

12. L-Histidine:tRNA(His) ligase (AMP-forming), EC 6.1.1.21
   H(+) + diphosphate(3-) + AMP + L-histidyl-tRNA(His) <-> L-histidine zwitterion + ATP + tRNA(His)  (intracellular)
   Genes: Mrub_1558 or MetaCyc_GI6U_1596_MONOMER or MetaCyc_GI6U_2885_MONOMER

13. L-Phenylalanine:tRNA(Ala) ligase (AMP-forming), EC 6.1.1.20
   H(+) + diphosphate(3-) + AMP + L-phenylalanyl-tRNA(Phe) <-> ATP + tRNA(Phe) + L-phenylalanine  (intracellular)
   Genes: Mrub_2673 or Mrub_2674 or MetaCyc_GI6U_2720_MONOMER or MetaCyc_GI6U_2721_MONOMER

14. L-Arginine:tRNA(Arg) ligase (AMP-forming), EC 6.1.1.19
   2 H(+) + diphosphate(3-) + AMP + Arg-tRNA(Arg) <-> ATP + L-argininium(1+) + tRNA(Arg)  (intracellular)
   Genes: Mrub_0329 or MetaCyc_GI6U_334_MONOMER

15. glycine:tRNA(Gly) ligase (AMP-forming), EC 6.1.1.14
   H(+) + diphosphate(3-) + AMP + glycyl-tRNA(Gly) <-> glycine + ATP + tRNA(Gly)  (intracellular)
   Genes: Mrub_1861 or MetaCyc_GI6U_1904_MONOMER

16. L-Serine:tRNA(Ser) ligase (AMP-forming), EC 6.1.1.11
   H(+) + diphosphate(3-) + AMP + L-seryl-tRNA(Ser) <-> ATP + L-serine + tRNA(Ser)  (intracellular)
   Genes: Mrub_1706 or MetaCyc_GI6U_1747_MONOMER

17. L-serine:tRNASec ligase (AMP-forming), EC 6.1.1.11
   H(+) + ATP + L-serine + tRNA(Sec) <-> diphosphate(3-) + AMP + L-seryl-tRNA(Sec)  (intracellular)
   Genes: Mrub_1706 or MetaCyc_GI6U_1747_MONOMER

18. L-Valine:tRNAVal ligase (AMP-forming), EC 6.1.1.9
   H(+) + diphosphate(3-) + AMP + L-valyl-tRNA(Val) <-> L-valine zwitterion + ATP + tRNA(Val)  (intracellular)
   Genes: Mrub_2239 or MetaCyc_GI6U_2283_MONOMER

19. L-Alanine:tRNA(Ala) ligase (AMP-forming), EC 6.1.1.7
   H(+) + diphosphate(3-) + AMP + Ala-tRNA(Ala) <-> ATP + L-alanine zwitterion + tRNA(Ala)  (intracellular)
   Genes: Mrub_2952 or MetaCyc_GI6U_3003_MONOMER

20. L-Lysine:tRNALys ligase (AMP-forming), EC 6.1.1.6
   H(+) + ATP + L-lysinium(1+) + MNXM95609 <-> diphosphate(3-) + AMP + L-lysyl-tRNA(Lys)  (intracellular)
   Genes: Mrub_1491 or MetaCyc_GI6U_1527_MONOMER

21. L-Leucine:tRNA(Leu) ligase (AMP-forming), EC 6.1.1.4
   H(+) + diphosphate(3-) + AMP + Leu-tRNA(Leu) <-> L-leucine zwitterion + ATP + tRNA(Leu)  (intracellular)
   Genes: Mrub_1074 or MetaCyc_GI6U_1097_MONOMER

22. L-Threonine:tRNA(Thr) ligase (AMP-forming), EC 6.1.1.3
   H(+) + diphosphate(3-) + AMP + L-threonyl-tRNA(Thr) <-> L-threonine zwitterion + ATP + tRNA(Thr)  (intracellular)
   Genes: Mrub_1192 or MetaCyc_GI6U_1221_MONOMER

23. L-Tryptophan -tRNA(Trp) ligase (AMP-forming), EC 6.1.1.2
   H(+) + diphosphate(3-) + AMP + L-tryptophyl-tRNA(Trp) <-> ATP + tRNA(Trp) + L-tryptophan zwitterion  (intracellular)
   Genes: Mrub_0935 or MetaCyc_GI6U_957_MONOMER

24. L-Tyrosine:tRNA(Tyr) ligase (AMP-forming), EC 6.1.1.1
   H(+) + diphosphate(3-) + AMP + L-tyrosyl-tRNA(Tyr) <-> ATP + L-tyrosine zwitterion + tRNA(Tyr)  (intracellular)
   Genes: Mrub_0845 or MetaCyc_GI6U_863_MONOMER

25. L-proline:tRNA(Pro) ligase (AMP-forming), EC 6.1.1.15
   H(+) + diphosphate(3-) + AMP + L-prolyl-tRNA(Pro) <-> L-proline + ATP + tRNA(Pro)  (intracellular)
   Genes: Mrub_0469 or MetaCyc_GI6U_478_MONOMER

26. L-Glutamate:tRNA(Gln) ligase (AMP-forming), EC 6.1.1.24
   H(+) + ATP + tRNA(Gln) + L-glutamate <-> diphosphate(3-) + AMP + L-glutamyl-tRNA(Glu)  (intracellular)
   Genes: MetaCyc_GI6U_2625_MONOMER

Subsystem: Aminoacyl-tRNA biosynthesis